AGORA2 Escherichia coli EC1856: Drug metabolism (part 2 of 2)
Organism: Escherichia coli EC1856
184 reactions and 5 genes.

- M2 Glucuronide + H2O → D-glucuronate + Gemfibrozil M2 (Benzyl Alcohol Metabolite) + H+ in the cytosol. M2 Glucuronide beta-glucuronidase, encoded by 1005546.3.2097_56.peg or 1005546.3.2098_56.peg.
- M1 Glucuronide + H2O → D-glucuronate + Gemfibrozil M1 (4-Ring Hydroxylated Metabolite) + H+ in the cytosol. M1 Glucuronide beta-glucuronidase, encoded by 1005546.3.2097_56.peg or 1005546.3.2098_56.peg.
- glucuronide-thiomethyl-acetaminophen conjugate + H2O → D-glucuronate + thiomethyl-conjugate-acetaminophen in the cytosol. glucuronide-thiomethyl-acetaminophen conjugate beta-glucuronidase, encoded by 1005546.3.2097_56.peg or 1005546.3.2098_56.peg.
- ATP [cytosol] + H2O [cytosol] + potassium [periplasm] → ADP [cytosol] + H+ [periplasm] + potassium [cytosol] + phosphate [cytosol]. H+/K+ Gastric/Non-Gastric P-ATPase And ABC ATPase, periplasmatic (EC 3.6.3.10, 3.6.3.12), no gene assigned.
- H2O + Hesperetin 3,7-Diglucuronide → D-glucuronate + Hesperetin 7-O-Glucuronide (Aglycone Of Hesperidin) in the cytosol. Hesperetin 3 7-Diglucuronide beta-glucuronidase, encoded by 1005546.3.2097_56.peg or 1005546.3.2098_56.peg.
- H2O + Hesperetin 7-O-Glucuronide (Aglycone Of Hesperidin) → D-glucuronate + Hesperetin in the cytosol. Hesperetin 7-O-Glucuronide (Aglycone Of Hesperidin) beta-glucuronidase, encoded by 1005546.3.2097_56.peg or 1005546.3.2098_56.peg.
- H2O + Hesperetin 3,7-Diglucuronide → D-glucuronate + Hesperetin 3-O-Glucuronide (Aglycone Of Hesperidin) in the cytosol. Hesperetin 3 7-Diglucuronide beta-glucuronidase, encoded by 1005546.3.2097_56.peg or 1005546.3.2098_56.peg.
- H2O + Hesperetin 3-O-Glucuronide (Aglycone Of Hesperidin) → D-glucuronate + Hesperetin in the cytosol. Hesperetin 3-O-Glucuronide (Aglycone Of Hesperidin) beta-glucuronidase, encoded by 1005546.3.2097_56.peg or 1005546.3.2098_56.peg.
- H2O + Hesperetin 3-O-Glucuronide 7-Sulfate → D-glucuronate + H+ + Hesperetin 7-O-Sulfate in the cytosol. Hesperetin 3-O-Glucuronide 7-Sulfate beta-glucuronidase, encoded by 1005546.3.2097_56.peg or 1005546.3.2098_56.peg.
- H2O + Hesperetin 7-O-Glucuronide 3-Sulfate → D-glucuronate + H+ + Hesperetin 3-O-Sulfate in the cytosol. Hesperetin 7-O-Glucuronide 3-Sulfate beta-glucuronidase, encoded by 1005546.3.2097_56.peg or 1005546.3.2098_56.peg.
- H2O + ibuprofen acyl glucuronide → D-glucuronate + H+ + ibuprofen-S in the cytosol. ibuprofen acyl glucuronide beta-glucuronidase, encoded by 1005546.3.2097_56.peg or 1005546.3.2098_56.peg.
- H2O + Indomethacin Glucuronide → D-glucuronate + H+ + Indomethacin in the cytosol. Indomethacin Glucuronide beta-glucuronidase, encoded by 1005546.3.2097_56.peg or 1005546.3.2098_56.peg.
- H2O + Indanyl Glucuronide M1 → D-glucuronate + H+ + Indinavir in the cytosol. Indanyl Glucuronide M1 beta-glucuronidase, encoded by 1005546.3.2097_56.peg or 1005546.3.2098_56.peg.
- Acetyl-CoA + Isoniazid ⇌ N-Acetylisoniazid + CoA in the cytosol. 5-aminosalicylic acid acetylation, encoded by 1005546.3.1900_48.peg or 1005546.3.1901_48.peg.
- H2O + Isosorbide 5-Mononitrate 2-Beta-D-Glucuronide → D-glucuronate + Isosorbide 5-Mononitrate in the cytosol. Isosorbide 5-Mononitrate 2-Beta-D-Glucuronide beta-glucuronidase, encoded by 1005546.3.2097_56.peg or 1005546.3.2098_56.peg.
- H2O + Ketoprofen Glucuronide → D-glucuronate + H+ + Ketoprofen (2-(3-Benzoylphenyl)Propionic Acid) in the cytosol. Ketoprofen Glucuronide beta-glucuronidase, encoded by 1005546.3.2097_56.peg or 1005546.3.2098_56.peg.
- H2O + Losartan-N1-glucuronide → D-glucuronate + H+ + Losartan in the cytosol. Losartan-N1-glucuronide beta-glucuronidase, encoded by 1005546.3.2097_56.peg or 1005546.3.2098_56.peg.
- H2O + Losartan-M4 (glucuronide derivative) → D-glucuronate + H+ + Losartan-E3174/ losartan-M6 in the cytosol. Losartan-M4 (glucuronide derivative) beta-glucuronidase, encoded by 1005546.3.2097_56.peg or 1005546.3.2098_56.peg.
- H2O + Losartan-N2-glucuronide / Losartan-M7 → D-glucuronate + H+ + Losartan in the cytosol. Losartan-N2-glucuronide / Losartan-M7 beta-glucuronidase, encoded by 1005546.3.2097_56.peg or 1005546.3.2098_56.peg.
- H2O + Midazolam-Glucuronide → D-glucuronate + H+ + Midazolam in the cytosol. Midazolam-glucuronide beta-glucuronidase, encoded by 1005546.3.2097_56.peg or 1005546.3.2098_56.peg.
- H2O + Midazolam Glucuronide → D-glucuronate + Midazolam in the cytosol. Midazolam Glucuronide beta-glucuronidase, encoded by 1005546.3.2097_56.peg or 1005546.3.2098_56.peg.
- H2O + Misonidazole Glucuronide → D-glucuronate + Misonidazole in the cytosol. Misonidazole Glucuronide beta-glucuronidase, encoded by 1005546.3.2097_56.peg or 1005546.3.2098_56.peg.
- H2O + Morphine 3-Glucuronide → D-glucuronate + H+ + Morphine in the cytosol. Morphine 3-Glucuronide beta-glucuronidase, encoded by 1005546.3.2097_56.peg or 1005546.3.2098_56.peg.
- H2O + Morphine 6-Glucuronide → D-glucuronate + H+ + Morphine in the cytosol. Morphine 6-Glucuronide beta-glucuronidase, encoded by 1005546.3.2097_56.peg or 1005546.3.2098_56.peg.
- H2O + Metronidazole Beta-D-Glucuronide → D-glucuronate + Metronidazole in the cytosol. Metronidazole Beta-D-Glucuronide beta-glucuronidase, encoded by 1005546.3.2097_56.peg or 1005546.3.2098_56.peg.
- H2O + Nisoldipine (M5) Glucuronide → D-glucuronate + H+ + Nisoldipine (M5) in the cytosol. Nisoldipine (M5) Glucuronide beta-glucuronidase, encoded by 1005546.3.2097_56.peg or 1005546.3.2098_56.peg.
- H2O + H+ + Norverapamil Glucuronide → D-glucuronate + Norverapamil in the cytosol. Norverapamil Glucuronide beta-glucuronidase, encoded by 1005546.3.2097_56.peg or 1005546.3.2098_56.peg.
- Norverapamil [cytosol] → Norverapamil [periplasm]. beta-glucuronidase reaction product export Norverapamil, periplasmatic, no gene assigned.
- 3 H+ [periplasm] + 3 NADPH [cytosol] + Nitrazepam, Benzalin, Neozepam [periplasm] ⇌ 7-Amino Nitrozepam [periplasm] + 2 H2O [periplasm] + 3 NADP+ [cytosol]. Nitrazepam Microbiota nitroreduction, periplasmatic, no gene assigned.
- N-Hydroxylated Phenacetin Glucuronide + H2O → N-Hydroxylated Phenacetin + D-glucuronate in the cytosol. N-Hydroxylated Phenacetin Glucuronide beta-glucuronidase, encoded by 1005546.3.2097_56.peg or 1005546.3.2098_56.peg.
- H2O + O-Desmethylepigalantamine Glucuronide → D-glucuronate + O-Desmethylepigalantamine in the cytosol. O-Desmethylepigalantamine Glucuronide beta-glucuronidase, encoded by 1005546.3.2097_56.peg or 1005546.3.2098_56.peg.
- H2O + O-Desmethylgalantamine Glucuronide → D-glucuronate + O-Desmethylgalantamine in the cytosol. O-Desmethylgalantamine Glucuronide beta-glucuronidase, encoded by 1005546.3.2097_56.peg or 1005546.3.2098_56.peg.
- H2O + Etravarine Monohydroxylated Glucuronide (M7) → D-glucuronate + H+ + Etravarine Monohydroxylated (M1, M2, M3) in the cytosol. Etravarine Monohydroxylated Glucuronide (M7) beta-glucuronidase, encoded by 1005546.3.2097_56.peg or 1005546.3.2098_56.peg.
- H2O + Phenobarbital O-Glucuronide → D-glucuronate + P-Hydroxyphenobarbital in the cytosol. Phenobarbital O-Glucuronide beta-glucuronidase, encoded by 1005546.3.2097_56.peg or 1005546.3.2098_56.peg.
- H2O + 3-(3-Hydroxyphenyl)Propionate Glucuronide → D-glucuronate + p-hydroxyphenylpropionic acid in the cytosol. 3-(3-Hydroxyphenyl)Propionate Glucuronide beta-glucuronidase, encoded by 1005546.3.2097_56.peg or 1005546.3.2098_56.peg.
- H2O + Phenacetin Glucuronide → N-Hydroxylated Phenacetin + D-glucuronate in the cytosol. Phenacetin Glucuronide beta-glucuronidase, encoded by 1005546.3.2097_56.peg or 1005546.3.2098_56.peg.
- H2O + Probenecid Acyl Beta-D-Glucuronide → D-glucuronate + H+ + Probenecid in the cytosol. Probenecid Acyl Beta-D-Glucuronide beta-glucuronidase, encoded by 1005546.3.2097_56.peg or 1005546.3.2098_56.peg.
- H2O + Prontosil Glucuronide → D-glucuronate + Prontosil in the cytosol. Prontosil Glucuronide beta-glucuronidase, encoded by 1005546.3.2097_56.peg or 1005546.3.2098_56.peg.
- H2O + Propranolol Glucuronide → D-glucuronate + Propranolol in the cytosol. Propranolol Glucuronide beta-glucuronidase, encoded by 1005546.3.2097_56.peg or 1005546.3.2098_56.peg.
- H2O + Paroxetine Mii Glucuronide → D-glucuronate + H+ + Paroxetine Mii in the cytosol. Paroxetine Mii Glucuronide beta-glucuronidase, encoded by 1005546.3.2097_56.peg or 1005546.3.2098_56.peg.
- H2O + Paroxetine Mi Glucuronide → D-glucuronate + H+ + Paroxetine Mi in the cytosol. Paroxetine Mi Glucuronide beta-glucuronidase, encoded by 1005546.3.2097_56.peg or 1005546.3.2098_56.peg.
- 2 H2O + pitavastatin-glucuronide → 2 D-glucuronate + 2 H+ + pitavastatin in the cytosol. pitavastatin-glucuronide beta-glucuronidase, encoded by 1005546.3.2097_56.peg or 1005546.3.2098_56.peg.
- H2O + pravastatin glucuronide → D-glucuronate + pravastatin in the cytosol. pravastatin glucuronide beta-glucuronidase, encoded by 1005546.3.2097_56.peg or 1005546.3.2098_56.peg.
- H2O + Lactam N-Glucuronide Of R406 → D-glucuronate + H+ + R406 in the cytosol. Lactam N-Glucuronide Of R406 beta-glucuronidase, encoded by 1005546.3.2097_56.peg or 1005546.3.2098_56.peg.
- H2O + Glucuronide R529 → D-glucuronate + H+ + R529 in the cytosol. Glucuronide R529 beta-glucuronidase, encoded by 1005546.3.2097_56.peg or 1005546.3.2098_56.peg.
- H2O + regorafenib-N-ß-glucuronide → D-glucuronate + H+ + Regorafenib in the cytosol. Regorafenib-glucuronide beta-glucuronidase, encoded by 1005546.3.2097_56.peg or 1005546.3.2098_56.peg.
- H2O + Repaglinide Acyl-Beta-D-Glucuronide → D-glucuronate + H+ + Repaglinide in the cytosol. Repaglinide Acyl-Beta-D-Glucuronide beta-glucuronidase, encoded by 1005546.3.2097_56.peg or 1005546.3.2098_56.peg.
- H2O + SKF 104557 Carbamyl Glucuronide → CO2 + D-glucuronate + H+ + SKF 104557 (N-Despropyl Ropinirole) in the cytosol. SKF 104557 Carbamyl Glucuronide beta-glucuronidase, encoded by 1005546.3.2097_56.peg or 1005546.3.2098_56.peg.
- H2O + SKF 96990 Glucuronide → D-glucuronate + SKF 96990 in the cytosol. SKF 96990 Glucuronide beta-glucuronidase, encoded by 1005546.3.2097_56.peg or 1005546.3.2098_56.peg.
- H2O + SKF 89124 Glucuronide → D-glucuronate + Hydroxy Ropinirole in the cytosol. SKF 89124 Glucuronide beta-glucuronidase, encoded by 1005546.3.2097_56.peg or 1005546.3.2098_56.peg.
- 2 H2O + rosuvastatin-glucuronide → 2 D-glucuronate + 2 H+ + rosuvastatin in the cytosol. rosuvastatin-glucuronide beta-glucuronidase, encoded by 1005546.3.2097_56.peg or 1005546.3.2098_56.peg.
- R-6-Hydroxywarfarin Glucuronate + H2O → R-6-Hydroxywarfarin + D-glucuronate + 2 H+ in the cytosol. R-6-Hydroxywarfarin Glucuronate beta-glucuronidase, encoded by 1005546.3.2097_56.peg or 1005546.3.2098_56.peg.
- R-7-Hydroxy Warfarin Glucuronate + H2O → R-7-Hydroxywarfarin + D-glucuronate + 2 H+ in the cytosol. R-7-Hydroxy Warfarin Glucuronate beta-glucuronidase, encoded by 1005546.3.2097_56.peg or 1005546.3.2098_56.peg.
- R-8-Hydroxywarfarin Glucuronate + H2O → R-8-Hydroxywarfarin + D-glucuronate + 2 H+ in the cytosol. R-8-Hydroxywarfarin Glucuronate beta-glucuronidase, encoded by 1005546.3.2097_56.peg or 1005546.3.2098_56.peg.
- H2O + SCH 488128 → Ezetimibe + D-glucuronate in the cytosol. SCH 488128 beta-glucuronidase, encoded by 1005546.3.2097_56.peg or 1005546.3.2098_56.peg.
- H2O + SCH 57871 Glucuronide → D-glucuronate + SCH 57871 in the cytosol. SCH 57871 Glucuronide beta-glucuronidase, encoded by 1005546.3.2097_56.peg or 1005546.3.2098_56.peg.
- 2-Demethylmenaquinol 8 [cytosol] + selenate [periplasm] → 2-Demethylmenaquinone 8 [cytosol] + H2O [periplasm] + selenite [periplasm]. Selenate reductase (2-demethylmenaquinone), periplasmatic, no gene assigned.
- Menaquinol 8 [cytosol] + selenate [periplasm] → H2O [periplasm] + Menaquinone 8 [cytosol] + selenite [periplasm]. Selenate reductase (Menaquinol), periplasmatic, no gene assigned.
- H2O + Nw 1689 Acyl Glucuronide → D-glucuronate + H+ + Nw 1689 (N-Dealkylated Safinamide) in the cytosol. Nw 1689 Acyl Glucuronide beta-glucuronidase, encoded by 1005546.3.2097_56.peg or 1005546.3.2098_56.peg.
- H2O + Sulfathiazole Glucuronide → D-glucuronate + Sulfathiazole in the cytosol. Sulfathiazole Glucuronide beta-glucuronidase, encoded by 1005546.3.2097_56.peg or 1005546.3.2098_56.peg.
- H2O + simvastatin-acyl-glucuronide → D-glucuronate + H+ + simvastatin dihydroxy acid form in the cytosol. simvastatin-acyl-glucuronide beta-glucuronidase, encoded by 1005546.3.2097_56.peg or 1005546.3.2098_56.peg.
- H2O + 2-Sulfamoylacetylphenol Glucuronide → D-glucuronate + H+ + 2-Sulfamoylacetylphenol in the cytosol. 2-Sulfamoylacetylphenol Glucuronide beta-glucuronidase, encoded by 1005546.3.2097_56.peg or 1005546.3.2098_56.peg.
- H2O + SN38 glucuronide → D-glucuronate + H+ + SN-38 in the cytosol. SN38 glucuronide beta-glucuronidase, encoded by 1005546.3.2097_56.peg or 1005546.3.2098_56.peg.
- H2O + Sulfinpyrazone Glucuronide → D-glucuronate + Sulfinpyrazone in the cytosol. Sulfinpyrazone Glucuronide beta-glucuronidase, encoded by 1005546.3.2097_56.peg or 1005546.3.2098_56.peg.
- H2O + Sulfinpyrazone Sulfone Glucuronide → D-glucuronate + Sulfinpyrazone Sulfone in the cytosol. Sulfinpyrazone Sulfone Glucuronide beta-glucuronidase, encoded by 1005546.3.2097_56.peg or 1005546.3.2098_56.peg.
- H2O + Sitagliptin M3 (Ether Glucuronide Conjugate Of A Hydroxylated Derivative) → D-glucuronate + Sitagliptin in the cytosol. Sitagliptin M3 (Ether Glucuronide Conjugate Of A Hydroxylated Derivative) beta-glucuronidase, encoded by 1005546.3.2097_56.peg or 1005546.3.2098_56.peg.
- H2O + H+ + Sitagliptin M4 (N-Carbomyl Glucuronide Conjugate) → CO2 + D-glucuronate + Sitagliptin in the cytosol. Sitagliptin M4 (N-Carbomyl Glucuronide Conjugate) beta-glucuronidase, encoded by 1005546.3.2097_56.peg or 1005546.3.2098_56.peg.
- S-4-Hydroxywarfarin Glucuronate + H2O → S-4-Hydroxywarfarin + D-glucuronate + 2 H+ in the cytosol. S-4-Hydroxywarfarin Glucuronate beta-glucuronidase, encoded by 1005546.3.2097_56.peg or 1005546.3.2098_56.peg.
- S-6-Hydroxywarfarin Glucuronate + H2O → S-6-Hydroxywarfarin + D-glucuronate + 2 H+ in the cytosol. S-6-Hydroxywarfarin Glucuronate beta-glucuronidase, encoded by 1005546.3.2097_56.peg or 1005546.3.2098_56.peg.
- H2O + N-(2-Methyl-3-Chlorophenyl)-Anthranilic Acid → D-glucuronate + H+ + Tolfenamic Acid in the cytosol. N-(2-Methyl-3-Chlorophenyl)-Anthranilic Acid beta-glucuronidase, encoded by 1005546.3.2097_56.peg or 1005546.3.2098_56.peg.
- H2O + Troglitazone Glucuronide → D-glucuronate + Troglitazone in the cytosol. Troglitazone Glucuronide beta-glucuronidase, encoded by 1005546.3.2097_56.peg or 1005546.3.2098_56.peg.
- 2 H+ [periplasm] + NADH [cytosol] + NADP+ [cytosol] → 2 H+ [cytosol] + NAD+ [cytosol] + NADPH [cytosol]. NAD(P) transhydrogenase, periplasmatic (EC 1.6.1.1), no gene assigned.
- H2O + N-(2-Hydroxymethyl-3-Chlorophenyl)-Anthranilic Acid → D-glucuronate + H+ + Tolfenamic Acid 2 in the cytosol. N-(2-Hydroxymethyl-3-Chlorophenyl)-Anthranilic Acid beta-glucuronidase, encoded by 1005546.3.2097_56.peg or 1005546.3.2098_56.peg.
- H2O + N-(2-Hydroxymethyl-3-Chloro-4-Hydroxyphenyl)-Anthranilic Acid → D-glucuronate + H+ + Tolfenamic Acid 2A in the cytosol. N-(2-Hydroxymethyl-3-Chloro-4-Hydroxyphenyl)-Anthranilic Acid beta-glucuronidase, encoded by 1005546.3.2097_56.peg or 1005546.3.2098_56.peg.
- H2O + N-(2-Formyl-3-Chlorophenyl) Anthranilic Acid → D-glucuronate + H+ + Tolfenamic Acid 3 in the cytosol. N-(2-Formyl-3-Chlorophenyl) Anthranilic Acid beta-glucuronidase, encoded by 1005546.3.2097_56.peg or 1005546.3.2098_56.peg.
- H2O + Tolfenamic Acid M4A → D-glucuronate + H+ + Tolfenamic Acid 1A in the cytosol. Tolfenamic Acid M4A beta-glucuronidase, encoded by 1005546.3.2097_56.peg or 1005546.3.2098_56.peg.
- H2O + N-(2-Methyl-3- Chloro-4-Hydroxyphenyl)-Anthranilic Acid → D-glucuronate + H+ + Tolfenamic Acid 1A in the cytosol. N-(2-Methyl-3- Chloro-4-Hydroxyphenyl)-Anthranilic Acid beta-glucuronidase, encoded by 1005546.3.2097_56.peg or 1005546.3.2098_56.peg.
- H2O + Tolfenamic Acid M5A → D-glucuronate + Tolfenamic Acid 1B in the cytosol. Tolfenamic Acid M5A beta-glucuronidase, encoded by 1005546.3.2097_56.peg or 1005546.3.2098_56.peg.
- H2O + Tolfenamic Acid M5B → D-glucuronate + N-(2-Methyl-3-Chloro-5-Hydroxyphenyl)-Anthranilic Acid in the cytosol. Tolfenamic Acid M5B beta-glucuronidase, encoded by 1005546.3.2097_56.peg or 1005546.3.2098_56.peg.
- H2O + N-(2-Methyl-3-Chloro-5-Hydroxyphenyl)-Anthranilic Acid → D-glucuronate + H+ + Tolfenamic Acid 1B in the cytosol. N-(2-Methyl-3-Chloro-5-Hydroxyphenyl)-Anthranilic Acid beta-glucuronidase, encoded by 1005546.3.2097_56.peg or 1005546.3.2098_56.peg.
- H2O + N-(2-Carboxy-3-Chlorophenyl)-Anthranilic Acid → D-glucuronate + H+ + Tolfenamic Acid 4 in the cytosol. N-(2-Carboxy-3-Chlorophenyl)-Anthranilic Acid beta-glucuronidase, encoded by 1005546.3.2097_56.peg or 1005546.3.2098_56.peg.
- H2O + N-(2-Methyl-3-Chloro-4-Metoxyphenyl)-Anthranilic Acid → D-glucuronate + H+ + Tolfenamic Acid 1X in the cytosol. N-(2-Methyl-3-Chloro-4-Metoxyphenyl)-Anthranilic Acid beta-glucuronidase, encoded by 1005546.3.2097_56.peg or 1005546.3.2098_56.peg.
- H2O + Telmisartan Glucuronide → D-glucuronate + H+ + Telmisartan in the cytosol. Telmisartan Glucuronide beta-glucuronidase, encoded by 1005546.3.2097_56.peg or 1005546.3.2098_56.peg.
- H2O + Tolcapone N-Acetyl Amino Glucuronide → D-glucuronate + Tolcapone N-Acetyl Amino Metabolite in the cytosol. Tolcapone N-Acetyl Amino Glucuronide beta-glucuronidase, encoded by 1005546.3.2097_56.peg or 1005546.3.2098_56.peg.
- H2O + Tolcapone Amine Glucuronide → D-glucuronate + Tolcapone Amine Derivative in the cytosol. Tolcapone Amine Glucuronide beta-glucuronidase, encoded by 1005546.3.2097_56.peg or 1005546.3.2098_56.peg.
- H2O + Tolcapone 3-Beta-D-Glucuronide → D-glucuronate + Tolcapone in the cytosol. Tolcapone 3-Beta-D-Glucuronide beta-glucuronidase, encoded by 1005546.3.2097_56.peg or 1005546.3.2098_56.peg.
- H2O + Tempol 1-O-Glucuronide And 4-O-Glucoside → D-glucuronate + H+ + Tempol 4-O-Glucoside in the cytosol. Tempol 1-O-Glucuronide And 4-O-Glucoside beta-glucuronidase, encoded by 1005546.3.2097_56.peg or 1005546.3.2098_56.peg.
- H2O + Tempol 4-O-Glucuronide → D-glucuronate + H+ + Tempol Hydroxylamine in the cytosol. Tempol 4-O-Glucuronide beta-glucuronidase, encoded by 1005546.3.2097_56.peg or 1005546.3.2098_56.peg.
- H2O + thiomethyl-sulphoxide-acetaminophen-glucuronide → D-glucuronate + thiomethyl-sulphoxide-conjugate-acetaminophen in the cytosol. thiomethyl-sulphoxide-acetaminophen-glucuronide beta-glucuronidase, encoded by 1005546.3.2097_56.peg or 1005546.3.2098_56.peg.
- 2 S-Adenosyl-L-homocysteine + Eltrombopag M3 (Glucuronide Conjugate) + 4 H+ + 2 NADH → 2 S-Adenosyl-L-methionine + D-glucuronate + 2 NAD+ + Sb-611855 (Intermediate Of M3) in the cytosol. Eltrombopag M3 (Glucuronide Conjugate) beta-glucuronidase, encoded by 1005546.3.2097_56.peg or 1005546.3.2098_56.peg.
- S-Adenosyl-L-methionine + glucuronide-conjugate of 3-methoxy-acetaminophen + H2O → 3-methoxy-acetaminophen + S-Adenosyl-L-homocysteine + D-glucuronate + H+ in the cytosol. glucuronide-conjugate of 3-methoxy-acetaminophen beta-glucuronidase, encoded by 1005546.3.2097_56.peg or 1005546.3.2098_56.peg.